Organism: Bacteroides sp. D20
Category: Metabolic
Propagated by homology from PW000826

Description
In E. coli, L-fucose and L-rhamnose are metabolized through parallel pathways. The pathways converge after their corresponding aldolase reactions yielding the same products: lactaldehye. Proton symporter can facilitate the import of alpha-L-rhamnopyranose, methylpentose and beta-L-rhamnopyranose into cell for further metabolism, which allow E.coli to grow with carbon and energy. For alpha-L-rhamnopyranose, it is isomerized by a l-rhamnose mutarotase resulting in a beta-L-rhamnopyranose which is then isomerized into a keto-L-rhamnulose by a l-rhamnose isomerase. The keto-L-rhamnulose spontaneously changes into a L-rhamnulofuranose which is phosphorylated by a rhamnulokinase resulting in a L-rhamnulose 1-phosphate. This compound reacts with a rhamnulose-1-phosphate aldolase resulting in a dihydroxyacetone phosphate and a lactaldehyde. For beta-L-rhamnopyranose, it is isomerized by a L-fucose mutarotase resulting in a alpha-L-fucopyranose. This compound is then isomerized by an L-fucose isomerase resulting in a L-fuculose which in turn gets phosphorylated into an L-fuculose 1-phosphate through an L-fuculokinase. The compound L-fuculose 1-phosphate reacts with an L-fuculose phosphate aldolase through a dihydroxyacetone phosphate and a lactaldehyde. Two pathways can both be used for degrading L-lactaldehyde, which the aerobic pathway facilitates the conversion from L-lactic acid to pyruvic acid via L-lactate dehydrogenase, and the anaerobic pathway facilitates conversion from lactaldehyde to propane-1,2-diol via lactaldehyde reductase. Under aerobic conditions, L-lactaldehyde is oxidized in two steps to pyruvate, thereby channeling all the carbons from fucose or rhamnose into central metabolic pathways. Under anaerobic conditions, L-lactaldehyde is reduced to L-1,2-propanediol, which is secreted into the environment.

Pathway: Fucose and Rhamnose Degradation (PW685145)